2702.442 (emmamglass/bacterialvaginosis_interactions): Amino sugar and nucleotide sugar metabolism
Organism: Gardnerella vaginalis
13 reactions and 11 genes.
The model file names no subsystems; reactions are grouped by the subsystem or pathway that their identifiers have in BiGG, VMH, KEGG or MetaCyc, so a group may be only a fragment of its pathway.
Identifiers like gvh:HMPREF9231_0227 are KEGG genes, often of other species, which seem to stand in for this genome's matching genes.

1. UDP-N-acetylmuramate:NADP+ oxidoreductase (rxn02285_c), EC 1.1.1.158, 1.3.1.98
   UDP-MurNAc + NADP <-> UDP-N-acetylglucosamine enolpyruvate + NADPH + H+  (cytosol)
   Genes: gvh:HMPREF9231_0227

2. UDP-N-acetylmuramate:NADP+ oxidoreductase (rxn02284_c), EC 1.1.1.158, 1.3.1.98
   UDP-MurNAc + NAD <-> NADH + H+ + UDP-N-acetylglucosamine enolpyruvate  (cytosol)
   Genes: gvh:HMPREF9231_0227

3. Udp-4-Deoxy-4-Formamido-L-Arabinose:Undecaprenyl-Phosphate 4-Deoxy-4-Formamido-L-Arabinosyltransferase (rxn07476_c), EC 2.4.2.-, 2.7.8.30
   UDP-L-Ara4FN + H+ + Undecaprenylphosphate <-> Undecaprenyl phosphate alpha-L-Ara4FN + UDP  (cytosol)
   Genes: pmai:CF386_10915

4. chitobiose N-acetylglucosaminohydrolase (rxn15005_c), EC 3.2.1.52
   Chitobiose + H2O <-> 2 N-Acetyl-beta-D-glucosamine  (cytosol)
   Genes: acel:acsn021_26320 or gdj:Gdia_1396

5. D-Glucosamine-6-Phosphate Aminohydrolase (Ketol Isomerizing) (rxn15061_c), EC 3.5.99.6
   D-Glucosamine phosphate + H2O <-> NH3 + 6-O-phosphonato-beta-D-fructofuranose  (cytosol)
   Genes: gvh:HMPREF9231_0060

6. Glucosamine-Phosphate N-Acetyltransferase (rxn33205_c), EC 2.3.1.4
   Acetyl-CoA + D-Glucosamine phosphate -> N-Acetyl-D-glucosamine 6-phosphate + CoA + H+  (cytosol)
   Genes: taa:NMY3_00921

7. N-Acetyl-D-glucosamine 6-phosphate 2-epimerase (rxn01506_c), EC 5.1.3.9
   N-Acetyl-D-glucosamine 6-phosphate <-> N-Acetylmannosamine 6-phosphate  (cytosol)
   Genes: gvg:HMPREF0421_20175

8. N-Acetyl-D-glucosamine-6-phosphate amidohydrolase (rxn01484_c), EC 3.5.1.25
   H2O + N-Acetyl-D-glucosamine 6-phosphate <-> Acetate + D-Glucosamine phosphate  (cytosol)
   Genes: gvh:HMPREF9231_0061

9. Phosphoglucosamine Mutase (rxn32450_c), EC 5.4.2.10
   D-Glucosamine phosphate <-> D-Glucosamine1-phosphate  (cytosol)
   Genes: gvh:HMPREF9231_1123

10. Glucosamine-1-Phosphate N-Acetyltransferase (rxn30020_c), EC 2.3.1.157
   Acetyl-CoA + D-Glucosamine1-phosphate -> CoA + H+ + N-Acetyl-D-glucosamine1-phosphate  (cytosol)
   Genes: gvg:HMPREF0421_20975

11. Udp-N-Acetylglucosamine Diphosphorylase (rxn30068_c), EC 2.7.7.23
   N-Acetyl-D-glucosamine1-phosphate + UTP <-> PPi + UDP-N-acetylglucosamine  (cytosol)
   Genes: gvg:HMPREF0421_20975

12. Phosphoenolpyruvate:Udp-N-Acetyl-D-Glucosamine 1-Carboxyvinyl-Transferase (rxn00461_c), EC 2.5.1.7
   UDP-N-acetylglucosamine + Phosphoenolpyruvate -> UDP-N-acetylglucosamine enolpyruvate + Phosphate  (cytosol)
   Genes: gvh:HMPREF9231_1225

13. UDP-N-acetyl-D-glucosamine 2-epimerase (rxn00297_c), EC 5.1.3.14
   UDP-N-acetylglucosamine <-> UDP-N-acetyl-D-mannosamine  (cytosol)